One subsystem of ZS_bin_12_pep (JianfengLiu1/Biohydrogen_GEMs_iMeta), a genome-scale metabolic model of an organism or community that the file does not name: 13 reactions and 12 genes.
The model file names no subsystems; reactions are grouped by the subsystem or pathway that their identifiers have in BiGG, VMH, KEGG or MetaCyc, so a group may be only a fragment of its pathway.

- 2-Oxobutanoate + H+ + Pyruvate → (S)-2-Aceto-2-hydroxybutanoate + CO2 in the cytosol. 2-aceto-2-hydroxybutanoate synthase (EC 2.2.1.6), encoded by ZS_bin_12_GM001614 or ZS_bin_12_GM001615 or ZS_bin_12_GM002298 or (ZS_bin_12_GM001614 and ZS_bin_12_GM001615) or (ZS_bin_12_GM001615 and ZS_bin_12_GM002298). Rhea 27654, 27655; KEGG R08648; MetaNetX MNXR95260.
- (S)-2-Aceto-2-hydroxybutanoate + H+ + NADPH ⇌ (R)-2,3-Dihydroxy-3-methylpentanoate + NADP+ in the cytosol. Ketol-acid reductoisomerase (2-Acetolactate) (EC 1.1.1.86), encoded by ZS_bin_12_GM001613. Rhea 13493, 13494; MetaNetX MNXR100902.
- (R)-2,3-Dihydroxy-3-methylpentanoate → (S)-3-Methyl-2-oxopentanoate + H2O in the cytosol. Dihydroxy-acid dehydratase (2,3-dihydroxy-3-methylpentanoate) (EC 4.2.1.9), encoded by ZS_bin_12_GM001616. Rhea 27694, 27695; KEGG R05070; MetaNetX MNXR97359.
- H+ + 2 Pyruvate → (S)-2-Acetolactate + CO2 in the cytosol. Acetolactate synthase (EC 2.2.1.6), encoded by ZS_bin_12_GM001614 or ZS_bin_12_GM001615 or ZS_bin_12_GM002298 or (ZS_bin_12_GM001614 and ZS_bin_12_GM001615) or (ZS_bin_12_GM001615 and ZS_bin_12_GM002298). Rhea 25249, 25250; KEGG R00226; MetaNetX MNXR95271.
- (R)-2,3-Dihydroxy-3-methylbutanoate + NADP+ ⇌ (S)-2-Acetolactate + H+ + NADPH in the cytosol. Ketol-acid reductoisomerase (2,3-dihydroxy-3-methylbutanoate) (EC 1.1.1.383, 1.1.1.86), encoded by ZS_bin_12_GM001613. Rhea 22068, 22069; KEGG R04439; MetaNetX MNXR97523.
- (R)-2,3-Dihydroxy-3-methylbutanoate → 3-Methyl-2-oxobutanoate + H2O in the cytosol. Dihydroxy-acid dehydratase (2,3-dihydroxy-3-methylbutanoate) (EC 4.2.1.9), encoded by ZS_bin_12_GM001616. Rhea 24809, 24810; KEGG R04441; MetaNetX MNXR97358.
- 3-Methyl-2-oxobutanoate + Acetyl-CoA + H2O → 3-Carboxy-3-hydroxy-4-methylpentanoate + CoA + H+ in the cytosol. 2-isopropylmalate synthase (EC 2.3.3.13), encoded by ZS_bin_12_GM001606 or ZS_bin_12_GM001610. Rhea 21524, 21525; KEGG R01213; MetaNetX MNXR100879.
- 2-Isopropylmaleate + H2O ⇌ 3-Carboxy-3-hydroxy-4-methylpentanoate in the cytosol. 2-isopropylmalate hydratase (EC 4.2.1.33), encoded by ZS_bin_12_GM001608 and ZS_bin_12_GM001609. Rhea 16293, 16294; KEGG R03968; MetaNetX MNXR100826.
- 2-Oxoglutarate + L-Valine ⇌ 3-Methyl-2-oxobutanoate + L-Glutamate in the cytosol. Valine transaminase (EC 2.6.1.42, 2.6.1.6), no gene assigned. Rhea 24813, 24814; KEGG R01214; MetaNetX MNXR96230.
- 4-Methyl-2-oxopentanoate + L-Glutamate → 2-Oxoglutarate + L-Leucine in the cytosol. Leucine transaminase (irreversible) (EC 2.6.1.42, 2.6.1.6, 2.6.1.67), no gene assigned. Rhea 18321, 18322; KEGG R01090; MetaNetX MNXR96229.
- 3-Carboxy-2-hydroxy-4-methylpentanoate + NAD+ → 3-Carboxy-4-methyl-2-oxopentanoate + H+ + NADH in the cytosol. 3-isopropylmalate dehydrogenase (EC 1.1.1.85), encoded by ZS_bin_12_GM001337 or ZS_bin_12_GM001416 or ZS_bin_12_GM001607. Rhea 10892, 10893; KEGG R04426; MetaNetX MNXR100878.
- 3-Carboxy-4-methyl-2-oxopentanoate + H+ → 4-Methyl-2-oxopentanoate + CO2 in the cytosol. 2-Oxo-4-methyl-3-carboxypentanoate decarboxylation (EC 1.1.1.85), encoded by ZS_bin_12_GM001416 or ZS_bin_12_GM001607 (can also be spontaneous). Rhea 25078, 25079; KEGG R01652; MetaNetX MNXR102180.
- 3-Carboxy-2-hydroxy-4-methylpentanoate ⇌ 2-Isopropylmaleate + H2O in the cytosol. 3-isopropylmalate dehydratase (EC 4.2.1.33), encoded by ZS_bin_12_GM001608 and ZS_bin_12_GM001609. Rhea 10676, 10677; KEGG R04001; MetaNetX MNXR100827.

Genes: ZS_bin_12_GM001614, ZS_bin_12_GM001615, ZS_bin_12_GM002298, ZS_bin_12_GM001616, ZS_bin_12_GM001337, ZS_bin_12_GM001416, ZS_bin_12_GM001607, ZS_bin_12_GM001608, ZS_bin_12_GM001609, ZS_bin_12_GM001606, ZS_bin_12_GM001610, ZS_bin_12_GM001613

Subsystem: Valine, leucine, and isoleucine metabolism